One subsystem of AGORA2 Escherichia coli PA8, a genome-scale metabolic model of Escherichia coli PA8, version 2.01: 19 reactions and 24 genes.

- D-Fructose 1-phosphate <=> Dihydroxyacetone phosphate + D-Glyceraldehyde in the cytosol. D-Fructose 1-Phosphate D-Glyceraldehyde-3-Phosphate-Lyase (EC 4.1.2.13), encoded by ECPA8_RS30660 or ECPA8_RS06180.
- L-Fuculose 1-phosphate <=> Dihydroxyacetone phosphate + (S)-lactaldehyde in the cytosol. L-fuculose 1-phosphate aldolase (EC 4.1.2.17), encoded by ECPA8_RS06830.
- L-Rhamnulose 1-phosphate <=> Dihydroxyacetone phosphate + (S)-lactaldehyde in the cytosol. Rhamnulose-1-phosphate aldolase (EC 4.1.2.19), encoded by ECPA8_RS01720.
- L-fucose <=> L-fuculose in the cytosol. L-fucose isomerase (EC 5.3.1.25), encoded by ECPA8_RS06820.
- ATP + L-fuculose => ADP + L-Fuculose 1-phosphate + proton in the cytosol. L-fuculokinase (EC 2.7.1.51), encoded by ECPA8_RS06815.
- ATP + D-Mannose => ADP + proton + D-Mannose 6-phosphate in the cytosol. Hexokinase (D-Mannose:ATP) (EC 2.7.1.1, 2.7.1.7), no gene assigned.
- D-Mannose 6-phosphate <=> D-Fructose 6-phosphate in the cytosol. Mannose-6-Phosphate Isomerase (EC 5.3.1.8), encoded by ECPA8_RS11680 or ECPA8_RS13895 or ECPA8_RS11585.
- D-Mannitol 1-phosphate + Nicotinamide adenine dinucleotide <=> D-Fructose 6-phosphate + proton + Nicotinamide adenine dinucleotide - reduced in the cytosol. mannitol-1-phosphate 5-dehydrogenase (EC 1.1.1.17), encoded by ECPA8_RS03410.
- Nicotinamide adenine dinucleotide + D-Sorbitol 6-phosphate <=> D-Fructose 6-phosphate + proton + Nicotinamide adenine dinucleotide - reduced in the cytosol. sorbitol-6-phosphate dehydrogenase (EC 1.1.1.140), encoded by ECPA8_RS01255 or ECPA8_RS07300.
- D-Mannose 1-phosphate <=> D-Mannose 6-phosphate in the cytosol. Phosphomannomutase (EC 5.4.2.8), encoded by ECPA8_RS11595 or ECPA8_RS17065 or ECPA8_RS11685.
- GDP + proton + D-Mannose 1-phosphate => GDP-alpha-D-mannose(2-) + hydrogenphosphate in the cytosol. Mannose-1-Phosphate Guanylyltransferase (GDP) (EC 2.7.7.22), encoded by ECPA8_RS11680 or ECPA8_RS11585.
- GDP-alpha-D-mannose(2-) => GDP-4-dehydro-6-deoxy-alpha-D-mannose(2-) + Water in the cytosol. GDP-D-Mannose Dehydratase (EC 4.2.1.47), encoded by ECPA8_RS11665 or ECPA8_RS11565.
- GDP-4-dehydro-6-deoxy-alpha-D-mannose(2-) + proton + Nicotinamide adenine dinucleotide phosphate - reduced => GDP-L-fucose(2-) + Nicotinamide adenine dinucleotide phosphate in the cytosol. GDP-L-Fucose Synthase (EC 1.1.1.271), encoded by ECPA8_RS11670 or ECPA8_RS11570.
- Water + mannotriose (beta-1,4) <=> D-Galactose + Melibiose in the cytosol. Alpha-galactosidase (EC 3.2.1.22), encoded by ECPA8_RS00705.
- L-Rhamnose <=> L-Rhamnulose in the cytosol. L-rhamnose isomerase (EC 5.3.1.14), encoded by ECPA8_RS01715.
- ATP + L-Rhamnulose => ADP + proton + L-Rhamnulose 1-phosphate in the cytosol. rhamnulokinase (EC 2.7.1.5), encoded by ECPA8_RS01710.
- Nicotinamide adenine dinucleotide phosphate - reduced + L-Sorbose 1-phosphate <=> Nicotinamide adenine dinucleotide phosphate + D-Sorbitol 6-phosphate in the cytosol. L-sorbose 1-phosphate reductase (EC 1.1.1.-), encoded by ECPA8_RS01280.
- D-glucose <=> D-Fructose in the cytosol. xylose isomerase (EC 5.3.1.5), encoded by ECPA8_RS23220.
- ATP + D-Fructose => ADP + D-Fructose 6-phosphate + proton in the cytosol. Hexokinase (D-Fructose:ATP) (EC 2.7.1.1, 2.7.1.4), no gene assigned.

Genes: ECPA8_RS30660, ECPA8_RS06180, ECPA8_RS06820, ECPA8_RS06815, ECPA8_RS06830, ECPA8_RS11670, ECPA8_RS11570, ECPA8_RS11665, ECPA8_RS11565, ECPA8_RS03410, ECPA8_RS11680, ECPA8_RS11585, ECPA8_RS13895, ECPA8_RS00705, ECPA8_RS11595, ECPA8_RS17065, ECPA8_RS11685, ECPA8_RS01715, ECPA8_RS01710, ECPA8_RS01720, ECPA8_RS01255, ECPA8_RS07300, ECPA8_RS01280, ECPA8_RS23220

Subsystem: Fructose and mannose metabolism